Latilactobacillus_curvatus_ELA214002_testmultiplegenomes (TheMEMOLab/SalmonMicrobialGenomeAtlas_SMGA): Porphyrin and chlorophyll metabolism
Organism: Latilactobacillus curvatus
15 reactions and 4 genes.
The model file names no subsystems; reactions are grouped by the subsystem or pathway that their identifiers have in BiGG, VMH, KEGG or MetaCyc, so a group may be only a fragment of its pathway.

1. 5 aminolevulinate hydro lyase adding 5 aminolevulinate and cyclizing porphobilinogen forming, EC 4.2.1.24
   2 5-Amino-4-oxopentanoate → 2 H2O + H+ + Porphobilinogen  (cytosol)
   Genes: unknown gene

2. porphobilinogen 4 2 carboxyethyl 3 carboxymethylpyrrol 2 ylmethyltransferase hydrolysing, EC 2.5.1.61, 4.3.1.8
   H2O + 4 Porphobilinogen → 4 Ammonium + Hydroxymethylbilane  (cytosol)
   Genes: unknown gene

3. Hydroxymethylbilane hydro lyasecyclizing, EC 4.2.1.75
   Hydroxymethylbilane → H2O + Uroporphyrinogen III  (cytosol)
   Genes: unknown gene

4. S adenosyl L methionine uroporphyrin III C methyltransferase, EC 2.1.1.107
   2 S-Adenosyl-L-methionine + Uroporphyrinogen III → H+ + 2 S-Adenosyl-L-homocysteine + Dihydrosirohydrochlorin  (cytosol)
   Genes: unknown gene

5. S Adenosyl L methionine uroporphyrin III C methyltransferase, EC 1.3.1.76
   NAD+ + Dihydrosirohydrochlorin → 2 H+ + NADH + Sirohydrochlorin  (cytosol)
   Genes: unknown gene

6. S Adenosyl L methionine uroporphyrin III C methyltransferase, EC 4.99.1.4
   Fe2+ + Sirohydrochlorin → 2 H+ + Siroheme  (cytosol)
   Genes: unknown gene

7. protoheme ferro lyase protoporphyrin forming, EC 4.99.1.1
   Fe2+ + Protoporphyrin ⇌ 2 H+ + Protoheme  (cytosol)
   Genes: Latilactobacillus_curvatus_ELA214002__testmultiplegenomes.RAST.CDS.417 or Latilactobacillus_curvatus_ELA214002__testmultiplegenomes.RAST.CDS.416 or Latilactobacillus_curvatus_ELA214002__testmultiplegenomes.RAST.CDS.418

8. ATP cobIalamin Co beta adenosyltransferase, EC 2.5.1.17
   ATP + Cob(I)alamin → Inorganic triphosphate + Adenosylcobalamin  (cytosol)
   Genes: Latilactobacillus_curvatus_ELA214002__testmultiplegenomes.RAST.CDS.1312

9. Nicotinate nucleotide dimethylbenzimidazole phospho D ribosyltransferase, EC 2.4.2.21
   Nicotinate D-ribonucleotide + 5,6-Dimethylbenzimidazole → H+ + Nicotinate + N1-(5-Phospho-alpha-D-ribosyl)-5,6-dimethylbenzimidazole  (cytosol)
   Genes: unknown gene

10. R04594, EC 3.1.3.73
   H2O + N1-(5-Phospho-alpha-D-ribosyl)-5,6-dimethylbenzimidazole → Phosphate + N1-(alpha-D-ribosyl)-5,6-dimethylbenzimidazole  (cytosol)
   Genes: unknown gene

11. R05223, EC 2.7.8.26
   N1-(alpha-D-ribosyl)-5,6-dimethylbenzimidazole + Adenosine-GDP-cobinamide → H+ + GMP + Adenosylcobalamin  (cytosol)
   Genes: unknown gene

12. ATP cobIyrinic acid a c diamide Cobeta adenosyltransferase, EC 2.5.1.17
   ATP + H+ + Cob(I)yrinate a,c diamide → Inorganic triphosphate + Adenosyl cobyrinate diamide  (cytosol)
   Genes: Latilactobacillus_curvatus_ELA214002__testmultiplegenomes.RAST.CDS.1312

13. ATP cobinamide Cobeta adenosyltransferase, EC 2.5.1.17
   ATP + H+ + Cobinamide → Inorganic triphosphate + Adenosyl cobinamide  (cytosol)
   Genes: Latilactobacillus_curvatus_ELA214002__testmultiplegenomes.RAST.CDS.1312

14. R05221, EC 2.7.1.156
   ATP + Adenosyl cobinamide → ADP + H+ + Adenosyl cobinamide phosphate  (cytosol)
   Genes: unknown gene

15. R05222, EC 2.7.7.62
   GTP + Adenosyl cobinamide phosphate → H+ + Diphosphate + Adenosine-GDP-cobinamide  (cytosol)
   Genes: unknown gene

Genes: Latilactobacillus_curvatus_ELA214002__testmultiplegenomes.RAST.CDS.417, Latilactobacillus_curvatus_ELA214002__testmultiplegenomes.RAST.CDS.416, Latilactobacillus_curvatus_ELA214002__testmultiplegenomes.RAST.CDS.418, Latilactobacillus_curvatus_ELA214002__testmultiplegenomes.RAST.CDS.1312